One subsystem of Path2Models BMID000000141998, a genome-scale metabolic model of Drosophila melanogaster: 29 reactions and 57 genes.
The model assigns no subsystems; reactions are grouped by the KEGG pathway of their KEGG reaction, so a group may be only a fragment of its pathway. Arrows are two-way because the pipeline did not curate directions.

reaction | equation | compartment | EC | gene rule | PMID
succinyl-CoA:glycine C-succinyltransferase (decarboxylating) | H(+) + glycine + succinyl-CoA(5-) <=> CoA + CO(2) + 5-aminolevulinate | intracellular | 2.3.1.37 | Alas [Dmel_CG3017] | -
5-aminolevulinate hydro-lyase (adding 5-aminolevulinate and cyclizing; porphobilinogen-forming) | H(+) + 2 H2O + porphobilinogen(1-) <=> 2 5-aminolevulinate | intracellular | 4.2.1.24 | Pbgs [Dmel_CG10335] or MetaCyc_FBGN0036271_MONOMER | -
(S)-4-Amino-5-oxopentanoate 4,5-aminomutase | 5-aminolevulinate <=> (S)-4-amino-5-oxopentanoic acid zwitterion | intracellular | 5.4.3.8 | - | -
L-glutamate-semialdehyde: NADP+ oxidoreductase(L-glutamyl-tRNA(Glu)-forming) | H(+) + NADPH + L-glutamyl-tRNA(Glu) <=> (S)-4-amino-5-oxopentanoic acid zwitterion + NADP(+) + tRNA(Glu) | intracellular | 1.2.1.70 | - | -
magnesium-protoporphyrin-IX 13-monomethyl ester,NADPH:oxygen oxidoreductase (hydroxylating) | 2 H2O + NADP(+) + 131-oxo-magnesium-protoporphyrin IX 13-monomethyl ester <=> H(+) + dioxygen + NADPH + 131-hydroxy-magnesium-protoporphyrin IX 13-monomethyl ester | intracellular | 1.14.13.81 | - | -
magnesium-protoporphyrin-IX 13-monomethyl ester,NADPH:oxygen oxidoreductase (hydroxylating) | H2O + NADP(+) + 131-hydroxy-magnesium-protoporphyrin IX 13-monomethyl ester <=> H(+) + dioxygen + NADPH + magnesium-protoporphyrin IX 13-monomethyl ester | intracellular | 1.14.13.81 | - | -
S-adenosyl-L-methionine:magnesium-protoporphyrin-IX O-methyltransferase | S-adenosyl-L-homocysteine + magnesium-protoporphyrin IX 13-monomethyl ester <=> S-adenosyl-L-methionine + Mg-protoporphyrin | intracellular | 2.1.1.11 | - | -
coproporphyrinogen-III:S-adenosyl-L-methionine oxidoreductase(decarboxylating) | 2 CO(2) + 2 5'-deoxyadenosine + protoporphyrinogen(2-) + 2 L-methionine zwitterion <=> 2 S-adenosyl-L-methionine + coproporphyrinogen III(4-) | intracellular | 1.3.99.22 | Coprox [Dmel_CG3433] | -
Coproporphyrinogen:oxygen oxidoreductase(decarboxylating) | 2 H(+) + dioxygen + coproporphyrinogen III(4-) <=> 2 CO(2) + 2 H2O + protoporphyrinogen(2-) | intracellular | 1.3.3.3 | Coprox [Dmel_CG3433] or MetaCyc_FBGN0021944_MONOMER | -
Uroporphyrinogen-III carboxy-lyase | 4 H(+) + uroporphyrinogen III(8-) <=> 4 CO(2) + coproporphyrinogen III(4-) | intracellular | 4.1.1.37 | Urod [Dmel_CG1818] or MetaCyc_FBGN0015709_MONOMER or MetaCyc_FBGN0033428_MONOMER | -
Uroporphyrinogen I carboxy-lyase | 4 H(+) + uroporphyrinogen I <=> 4 CO(2) + coproporphyrinogen I | intracellular | 4.1.1.37 | Urod [Dmel_CG1818] | -
protoporphyrinogen-IX:oxygen oxidoreductase | 3 hydrogen peroxide + Protoporphyrin <=> protoporphyrinogen(2-) + 3 dioxygen | intracellular | 1.3.3.4 | Ppox [Dmel_CG5796] or MetaCyc_FBGN0020018_MONOMER or MetaCyc_FBGN0031817_MONOMER | -
Fe(II):oxygen oxidoreductase | 4 H(+) + 4 Fe(2+) + dioxygen <=> 4 Fe(3+) + 2 H2O | intracellular | 1.16.3.1 | Fer1HCH [Dmel_CG2216] or Fer3HCH [Dmel_CG4349] or MetaCyc_FBGN0039387_MONOMER or MetaCyc_FBGN0032116_MONOMER | -
Hemoglobin:oxygen oxidoreductase (alpha-methylene-oxydizing, hydroxylating) | Fe(3+) + 3 H2O + carbon monoxide(1+) + biliverdin(2-) + FAD + globin <=> FADH2 + 3 dioxygen + hemoglobin | intracellular | 1.14.99.3 | Ho [Dmel_CG14716] | -
magnesium-protoporphyrin-IX 13-monomethyl ester,NADPH:oxygen oxidoreductase (hydroxylating) | 2 H2O + NADP(+) + divinyl protochlorophyllide a <=> H(+) + dioxygen + NADPH + 131-oxo-magnesium-protoporphyrin IX 13-monomethyl ester | intracellular | 1.14.13.81 | - | -
protoporphyrinogen IX:menaquinone oxidoreductase | Protoporphyrin + 3 Menaquinol <=> protoporphyrinogen(2-) + 3 Menaquinone | intracellular | 1.3.5.3 | Ppox [Dmel_CG5796] | -
Magnesium-protoporphyrin IX chelatase | H2O + ATP + Mg(2+) + Protoporphyrin <=> 3 H(+) + ADP + phosphate + Mg-protoporphyrin | intracellular | 6.6.1.1 | - | -
Bilirubin:NADP+ oxidoreductase | H(+) + biliverdin(2-) + NADPH <=> NADP(+) + bilirubin(2-) | intracellular | 1.3.1.24 | MetaCyc_FBGN0037749_MONOMER | -
UDPglucuronate beta-D-glucuronosyltransferase(acceptor-unspecific) | bilirubin(2-) + 2 UDP-alpha-D-glucuronate(3-) <=> bis(beta-glucosyluronate)bilirubin + 2 UDP | intracellular | 2.4.1.17 | Ugt301D1 [Dmel_CG10178] or Ugt37A1 [Dmel_CG11012] or Ugt307A1 [Dmel_CG11289] or Ugt37C2 [Dmel_CG13270] or Ugt37E1 [Dmel_CG13271] or Ugt49C1 [Dmel_CG15661] or Ugt304A1 [Dmel_CG15902] or Ugt35E1 [Dmel_CG17200] or Ugt36D1 [Dmel_CG17323] or Ugt37D1 [Dmel_CG17932] or Ugt35D1 [Dmel_CG31002] or Ugt316A1 [Dmel_CG3797] or Ugt49B1 [Dmel_CG4302] or Ugt317A1 [Dmel_CG4414] or Ugt303A1 [Dmel_CG4772] or Ugt37A2 [Dmel_CG5724] or Ugt37A3 [Dmel_CG5999] or Ugt49B2 [Dmel_CG6475] or Ugt35C1 [Dmel_CG6633] or Ugt35A1 [Dmel_CG6644] or Ugt35B1 [Dmel_CG6649] or Ugt35E2 [Dmel_CG6653] or Ugt302K1 [Dmel_CG6658] or Ugt37C1 [Dmel_CG8652] or Ugt37B1 [Dmel_CG9481] | -
Bilirubin beta-diglucuronide glucuronosohydrolase | bis(beta-glucosyluronate)bilirubin + 2 H2O + 3 AH2 <=> 2 D-glucopyranuronate + 3 an oxidized electron acceptor + D-Urobilinogen | intracellular | 1.-.-.-, 3.2.1.31 | CG15117 [Dmel_CG15117] or betaGlu [Dmel_CG2135] | -
chlorophyllide-a:NADP+ oxidoreductase | H(+) + NADPH + divinyl protochlorophyllide a <=> NADP(+) + monovinyl protochlorophyllide a | intracellular | 1.3.1.33, 1.3.1.75 | - | -
Chlorophyllide-a:NADP+ 7,8-oxidoreductase | H(+) + NADPH + monovinyl protochlorophyllide a <=> NADP(+) + chlorophyllide a | intracellular | 1.3.1.33 | - | -
L-glutamate:tRNA(Glu) ligase (AMP-forming) | ATP + L-glutamate + tRNA(Glu) <=> diphosphate(3-) + AMP + L-glutamyl-tRNA(Glu) | intracellular | 6.1.1.17, 6.1.1.24 | GluRS-m [Dmel_CG4573] or GluProRS [Dmel_CG5394] or MetaCyc_FBGN0005674_MONOMER or MetaCyc_FBGN0036629_MONOMER or MetaCyc_FBGN0027079_MONOMER | -
protoheme IX farnesyltransferase | H2O + heme b + Farnesyl diphosphate <=> diphosphate(3-) + ferroheme o | intracellular | 2.5.1.- | Cox10 [Dmel_CG5037] or MetaCyc_FBGN0032222_MONOMER | -
R07412 | ferroheme o <=> heme a | intracellular | - | CG3803 [Dmel_CG3803] | -
Cytochrome c apocytochrome-c-lyase | holocytochrome c <=> heme b + Apocytochrome c | intracellular | 4.4.1.17 | Cchl [Dmel_CG6022] | -
protoheme ferro-lyase (protoporphyrin-forming) | 2 H(+) + heme b <=> Fe(2+) + Protoporphyrin | intracellular | 4.99.1.1 | FeCH [Dmel_CG2098] or MetaCyc_FBGN0024891_MONOMER | -
Hydroxymethylbilane hydro-lyase(cyclizing) | H2O + uroporphyrinogen III(8-) <=> preuroporphyrinogen(8-) | intracellular | 4.2.1.75 | Uros1 [Dmel_CG1885] | -
porphobilinogen:(4-[2-carboxyethyl]-3-[carboxymethyl]pyrrol-2-yl)methyltransferase (hydrolysing) | H2O + 4 porphobilinogen(1-) <=> 4 NH4(+) + preuroporphyrinogen(8-) | intracellular | 2.5.1.61, 4.2.1.24, 4.3.1.8 | Hmbs [Dmel_CG9165] | -

Subsystem: Porphyrin and chlorophyll metabolism